Pathway: Ribosome - Lysobacter sp. CW239
KEGG pathway lyw03010
Organism: Lysobacter sp. CW239 (Prokaryotes > Bacteria > other Gammaproteobacteria > Lysobacter)
Projected from a reference pathway through KEGG orthologs, so not all of it need apply to this organism.
Only part of this genome's gene assignments is listed here.
Class: Genetic Information Processing > Translation

Genes
- rplA (H2514_02740): large subunit ribosomal protein L1 [K02863]
- rplJ (H2514_02745): large subunit ribosomal protein L10 [K02864]
- rplK (H2514_02735): large subunit ribosomal protein L11 [K02867]
- rplM (H2514_01445): 50S ribosomal protein L13 [K02871]
- rplN (H2514_02840): large subunit ribosomal protein L14 [K02874]
- rplO (H2514_02885): large subunit ribosomal protein L15 [K02876]
- rplP (H2514_02825): large subunit ribosomal protein L16 [K02878]
- rplQ (H2514_02915): large subunit ribosomal protein L17 [K02879]
- rplR (H2514_02870): large subunit ribosomal protein L18 [K02881]
- rplB (H2514_02805): large subunit ribosomal protein L2 [K02886]
- rplT (H2514_09245): large subunit ribosomal protein L20 [K02887]
- rplU (H2514_04800): large subunit ribosomal protein L21 [K02888]
- rplV (H2514_02815): large subunit ribosomal protein L22 [K02890]
- rplW (H2514_02800): large subunit ribosomal protein L23 [K02892]
- rplX (H2514_02845): large subunit ribosomal protein L24 [K02895]
- rpmA (H2514_04805): large subunit ribosomal protein L27 [K02899]
- rpmB (H2514_00475): large subunit ribosomal protein L28 [K02902]
- rpmC (H2514_02830): large subunit ribosomal protein L29 [K02904]
- rplC (H2514_02790): large subunit ribosomal protein L3 [K02906]
- rpmD (H2514_02880): large subunit ribosomal protein L30 [K02907]
- rpmF (H2514_04080): large subunit ribosomal protein L32 [K02911]
- rpmG (H2514_00470): large subunit ribosomal protein L33 [K02913]
- rpmH (H2514_13380): large subunit ribosomal protein L34 [K02914]
- rpmI (H2514_09250): large subunit ribosomal protein L35 [K02916]
- rpmJ (H2514_06440): large subunit ribosomal protein L36 [K02919]
- rplE (H2514_02850): large subunit ribosomal protein L5 [K02931]
- rplL (H2514_02750): large subunit ribosomal protein L7/L12 [K02935]
- rplI (H2514_07440): large subunit ribosomal protein L9 [K02939]
- rpsA (H2514_06450): small subunit ribosomal protein S1 [K02945]
- rpsK (H2514_02900): small subunit ribosomal protein S11 [K02948]
- rpsL (H2514_02765): small subunit ribosomal protein S12 [K02950]
- rpsM (H2514_02895): small subunit ribosomal protein S13 [K02952]
- rpsN (H2514_02855): small subunit ribosomal protein S14 [K02954]
- rpsO (H2514_08310): small subunit ribosomal protein S15 [K02956]
- rpsP (H2514_04985): small subunit ribosomal protein S16 [K02959]
- rpsQ (H2514_02835): small subunit ribosomal protein S17 [K02961]
- rpsR (H2514_07445): small subunit ribosomal protein S18 [K02963]
- rpsS (H2514_02810): small subunit ribosomal protein S19 [K02965]
- rpsB (H2514_04500): small subunit ribosomal protein S2 [K02967]
- rpsU (H2514_12235): small subunit ribosomal protein S21 [K02970]
- rpsC (H2514_02820): small subunit ribosomal protein S3 [K02982]
- rpsD (H2514_02905): small subunit ribosomal protein S4 [K02986]
- rpsE (H2514_02875): small subunit ribosomal protein S5 [K02988]
- rpsF (H2514_07450): small subunit ribosomal protein S6 [K02990]
- rpsG (H2514_02770): small subunit ribosomal protein S7 [K02992]
- rpsH (H2514_02860): small subunit ribosomal protein S8 [K02994]
- rpsI (H2514_01450): small subunit ribosomal protein S9 [K02996]
